# Glycine, serine and threonine metabolism - Streptomyces sp. VN1
KEGG pathway strv00260
Organism: Streptomyces sp. VN1 (Prokaryotes > Bacteria > Actinomycetota > Streptomyces)
Derived from the reference map by orthology, which does not show that the pathway is active here.
Only part of this genome's gene assignments is listed here.
Class: Metabolism > Amino acid metabolism

Serine is derived from 3-phospho-D-glycerate, an intermediate of glycolysis, and glycine is derived from serine. Threonine is an essential amino acid, which animals cannot synthesize. In bacteria and plants, threonine is derived from aspartate.

Glycine cleavage system (module M00621, complete in this genome):
(1) Glycine + Lipoylprotein <=> [Protein]-S8-aminomethyldihydrolipoyllysine + CO2 (R03425, EC 1.4.4.2). Catalysed by glycine cleavage system P protein (glycine dehydrogenase): gcvP (EZV63_05065).
(2) [Protein]-S8-aminomethyldihydrolipoyllysine + Tetrahydrofolate <=> Dihydrolipoylprotein + 5,10-Methylenetetrahydrofolate + Ammonia (R04125, EC 2.1.2.10). Catalysed by glycine cleavage system T protein (aminomethyltransferase): gcvT (EZV63_25520).
(3) Dihydrolipoylprotein => Lipoylprotein. Dihydrolipoylprotein + NAD+ <=> Lipoylprotein + NADH + H+ (R03815, EC 1.8.1.4). Catalysed by dihydrolipoyl dehydrogenase: lpdA (EZV63_09050).
(4) From the substrate of step 2: Glycine + Tetrahydrofolate => Ammonia + 5,10-Methylenetetrahydrofolate. Glycine + Tetrahydrofolate + NAD+ <=> 5,10-Methylenetetrahydrofolate + Ammonia + CO2 + NADH + H+ (R01221, EC 1.4.1.27). Catalysed by glycine cleavage system P protein (glycine dehydrogenase): gcvP; dihydrolipoyl dehydrogenase: lpdA; glycine cleavage system T protein (aminomethyltransferase): gcvT; glycine cleavage system H protein: gcvH (EZV63_25515).

Serine biosynthesis, glycerate-3P => serine (module M00020, partly present):
(1) 3-Phospho-D-glycerate <=> 3-Phosphonooxypyruvate. Reaction R01513.
(2) 3-Phosphonooxypyruvate <=> O-Phospho-L-serine. O-Phospho-L-serine + 2-Oxoglutarate <=> 3-Phosphonooxypyruvate + L-Glutamate (R04173, EC 2.6.1.52). Catalysed by phosphoserine aminotransferase: serC (EZV63_14995).
(3) O-Phospho-L-serine => L-Serine. O-Phospho-L-serine + H2O <=> L-Serine + Orthophosphate (R00582, EC 3.1.3.3). Catalysed by phosphoserine phosphatase: serB (EZV63_07245).

Further reactions:
  4-Phospho-L-aspartate => L-Aspartate 4-semialdehyde. L-Aspartate 4-semialdehyde + Orthophosphate + NADP+ <=> 4-Phospho-L-aspartate + NADPH + H+ (R02291, EC 1.2.1.11). Catalysed by aspartate-semialdehyde dehydrogenase: EZV63_19015.
  L-2,4-Diaminobutanoate => N(gamma)-Acetyldiaminobutyrate. L-2,4-Diaminobutanoate + Acetyl-CoA <=> N(gamma)-Acetyldiaminobutyrate + CoA (R06978, EC 2.3.1.178). Catalysed by L-2,4-diaminobutyric acid acetyltransferase: ectA (EZV63_07500).
  L-Cystathionine <=> L-Cysteine. L-Cystathionine + H2O <=> L-Cysteine + Ammonia + 2-Oxobutanoate (R01001, EC 4.4.1.1). Catalysed by cystathionine gamma-lyase: EZV63_17460.
  Ectoine => 5-Hydroxyectoine. Ectoine + 2-Oxoglutarate + Oxygen <=> 5-Hydroxyectoine + Succinate + CO2 (R08050, EC 1.14.11.55). Catalysed by ectoine hydroxylase: thpD (EZV63_07515).
  L-Serine => Phosphatidylserine. CDP-diacylglycerol + L-Serine <=> CMP + Phosphatidylserine (R01800, EC 2.7.8.8). Catalysed by CDP-diacylglycerol---serine O-phosphatidyltransferase: pssA (EZV63_30850).

Modules complete in this genome:
  Ectoine biosynthesis, aspartate => ectoine (M00033)
  Glycine cleavage system (M00621)
